One subsystem of 1778.48 (emmamglass/ProbioticsAndWomensHealth), a genome-scale metabolic model of Mycobacterium gordonae: 4 reactions and 2 genes.
The model file names no subsystems; reactions are grouped by the subsystem or pathway that their identifiers have in BiGG, VMH, KEGG or MetaCyc, so a group may be only a fragment of its pathway.
Gene identifiers with a prefix, such as care:LT85_0244, appear to be sequence matches in KEGG and can belong to other species.

1. rxn07804, EC 1.-.-.-
   Trinitrotoluene + 2 NADPH + 2 H+ ⇌ 4-Hydroxylamino-2,6-dinitrotoluene + H2O + 2 NADP  (cytosol)
   Genes: care:LT85_0244

2. rxn07807, EC 1.-.-.-
   2 NADH + 2 H+ + Trinitrotoluene ⇌ H2O + 2 NAD + 4-Hydroxylamino-2,6-dinitrotoluene  (cytosol)
   Genes: care:LT85_0244

3. rxn07832, EC 1.-.-.-
   2 NADH + 2 H+ + Trinitrotoluene ⇌ 2-Hydroxylamino-4,6-dinitrotoluene + H2O + 2 NAD  (cytosol)
   Genes: care:LT85_0244

4. acetyl-CoA:2,4-diamino-6-nitrotoluene N-acetyltransferase, EC 2.3.1.5
   2,4-Diamino-6-nitrotoluene + Acetyl-CoA → 4-Acetamido-2-amino-6-nitrotoluene + CoA  (cytosol)
   Genes: mmi:MMAR_5055

Subsystem: Nitrotoluene degradation